L-threonine biosynthesis in an organism or community that the file does not name
Subsystem of L_acidophilus_NCFM (cumbof/muODE), a genome-scale metabolic model of an organism or community that the file does not name. It holds 3 reactions and 2 genes.

1. ATP:L-homoserine O-phosphotransferase, EC 2.7.1.39
   ATP + L-Homoserine => H+ + ADP + O-Phospho-L-homoserine  (cytosol)
   Genes: NC_006814_3_1145

2. O-phospho-L-homoserine phosphate-lyase (adding water;L-threonine-forming), EC 4.2.3.1
   H2O + O-Phospho-L-homoserine <=> Phosphate + L-Threonine  (cytosol)
   Genes: NC_006814_3_1147

3. O-Phospho-4-hydroxy-L-threonine phospho-lyase (adding water), EC 4.2.3.1
   H2O + 4-(Phosphonooxy)-threonine <=> Phosphate + 4-Hydroxy-L-threonine  (cytosol)
   Genes: NC_006814_3_1147